Ubiquinone and other terpenoid-quinone biosynthesis in Arabidopsis thaliana
Subsystem of test (samseaver/omic_amn_mm), a genome-scale metabolic model of Arabidopsis thaliana. It holds 14 reactions and 14 genes.
The model file names no subsystems; reactions are grouped by the subsystem or pathway that their identifiers have in BiGG, VMH, KEGG or MetaCyc, so a group may be only a fragment of its pathway.

reaction | equation | compartment | EC | gene rule | PMID
rxn01611_c0: trans-cinnamate,NADPH:oxygen oxidoreductase (4-hydroxylating) | NADPH + O2 + H+ + (E)-Cinnamate => H2O + NADP + 4-Coumarate | cytosol | 1.14.13.11 | - | -
rxn04674_d0: rxn04674 | S-Adenosyl-L-methionine + Demethylphylloquinone => S-Adenosyl-homocysteine + H+ + Vitamin K1 | stroma | 2.1.1.163 | MENG | -
rxn00527_d0_f: L-Tyrosine:2-oxoglutarate aminotransferase | 2-Oxoglutarate + L-Tyrosine => L-Glutamate + p-hydroxyphenylpyruvate | stroma | 2.6.1.1, 2.6.1.5, 2.6.1.57 | ASP3 or AAT or ASP5 or HISN6B or HPA1 or TAT3 or AT5G36160 or TAT7 | -
rxn00527_d0_r: L-Tyrosine:2-oxoglutarate aminotransferase | L-Glutamate + p-hydroxyphenylpyruvate => 2-Oxoglutarate + L-Tyrosine | stroma | 2.6.1.1, 2.6.1.5, 2.6.1.57 | - | -
rxn11702_d0: 2-succinyl-5-enolpyruvyl-6-hydroxy-3-cyclohexene-1-carboxylate | 2-Oxoglutarate + H+ + Isochorismate => CO2 + 2-Succinyl-5-enolpyruvyl-6-hydroxy-3-cyclohexene-1-carboxylate | stroma | 2.2.1.9 | - | -
rxn11703_d0: 2-succinyl-6-hydroxy-2,4-cyclohexadiene-1-carboxylate synthase | 2-Succinyl-5-enolpyruvyl-6-hydroxy-3-cyclohexene-1-carboxylate => Pyruvate + SHCHC | stroma | 4.2.99.20 | - | -
rxn02832_d0: O-succinylbenzoate-CoA synthase | SHCHC => H2O + Succinylbenzoate | stroma | 4.2.1.113 | - | -
rxn01827_d0: 4-Hydroxyphenylpyruvate:oxygen oxidoreductase | O2 + p-hydroxyphenylpyruvate => CO2 + Homogentisate | stroma | 1.13.11.27 | PDS1 | -
rxn14085_d0: all-trans-nonaprenyl-diphosphate:homogentisate nonaprenyltransferase(decarboxylating) | Homogentisate + Solanesyl diphosphate => CO2 + PPi + 2-Methyl-6-solanyl-1,4-benzoquinol | stroma | 2.5.1.-, 2.5.1.117 | HST | -
rxn01258_d0_f: Chorismate hydroxymutase | Chorismate => Isochorismate | stroma | 5.4.4.2, 5.4.99.6 | EDS16 or ICS2 | -
rxn01258_d0_r: Chorismate hydroxymutase | Isochorismate => Chorismate | stroma | 5.4.4.2, 5.4.99.6 | - | -
rxn05023_d0: rxn05023 | H2O + 1,4-Dihydroxy-2-naphthoyl-CoA => CoA + H+ + 1-4-Dihydroxy-2-naphthoate | stroma | 3.1.2.28 | - | -
rxn05024_d0_f: rxn05024 | H+ + Succinylbenzoyl-CoA => H2O + 1,4-Dihydroxy-2-naphthoyl-CoA | stroma | 4.1.3.36 | ECHID | -
rxn05024_d0_r: rxn05024 | H2O + 1,4-Dihydroxy-2-naphthoyl-CoA => H+ + Succinylbenzoyl-CoA | stroma | 4.1.3.36 | - | -

Genes: ASP3, AAT, ASP5, HISN6B, HPA1, TAT3, AT5G36160, TAT7, EDS16, ICS2, PDS1, MENG, ECHID, HST